One subsystem of Escherichia_coli_W3110_SEED_model (yw595/SEED), a genome-scale metabolic model of Escherichia coli str. K-12 substr. W3110: 6 reactions and 6 genes.

1. UDP-D-galactopyranose furanomutase, EC 5.4.99.9
   UDP-galactose ⇌ UDP-D-galacto-1,4-furanose  (cytosol)
   Genes: peg.1972

2. sedoheptulose 7-phosphate isomerase, EC 5.-.-.-
   Sedoheptulose7-phosphate ⇌ D-Glycero-D-manno-heptose7-phosphate  (cytosol)
   Genes: (peg.213) or (peg.3030)

3. D-glycero-D-manno-heptose 7-phosphate kinase, EC 2.7.-.-
   ATP + D-Glycero-D-manno-heptose7-phosphate ⇌ ADP + D-Glycero-D-manno-heptose1-7-bisphosphate  (cytosol)
   Genes: peg.2938

4. D-glycero-D-manno-heptose 1,7-bisphosphate phosphatase, EC 3.1.-.-
   H2O + D-Glycero-D-manno-heptose1-7-bisphosphate → Phosphate + H+ + D-Glycero-D-manno-heptose1-phosphate  (cytosol)
   Genes: peg.197

5. D-glycero-D-manno-hepose 1-phosphate adenyltransferase, EC 2.7.-.-
   ATP + D-Glycero-D-manno-heptose1-phosphate ⇌ PPi + ADP-D-glycero-D-manno-heptose  (cytosol)
   Genes: peg.2938

6. ADP-D-glycero-D-manno-heptose 6-epimerase, EC 5.1.3.20
   ADP-D-glycero-D-manno-heptose ⇌ ADP-L-glycero-D-manno-heptose  (cytosol)
   Genes: peg.3508

Subsystem: LOS core oligosaccharide biosynthesis